Synthesis and degradation of ketone bodies in Rhodobacter capsulatus (strain ATCC BAA-309 / NBRC 16581 / SB1003)
Subsystem of Path2Models BMID000000141391, a genome-scale metabolic model of Rhodobacter capsulatus (strain ATCC BAA-309 / NBRC 16581 / SB1003). It holds 4 reactions and 10 genes.
The model assigns no subsystems; reactions are grouped by the KEGG pathway of their KEGG reaction, so a group may be only a fragment of its pathway. Arrows are two-way because the pipeline did not curate directions.

- (R)-3-hydroxybutanoate + NAD(+) <=> H(+) + NADH(2-) + acetoacetate in the intracellular. (R)-3-Hydroxybutanoate:NAD+ oxidoreductase (EC 1.1.1.30), encoded by RCAP_RS09015 or MetaCyc_GJIY_1842_MONOMER.
- acetoacetate + acetyl-CoA(4-) <=> (3S)-3-hydroxy-3-methylglutaryl-CoA(5-) in the intracellular. (S)-3-hydroxy-3-methylglutaryl-CoA acetoacetate-lyase (acetyl-CoA-forming) (EC 4.1.3.4), encoded by RCAP_RS07505 or MetaCyc_GJIY_1539_MONOMER.
- acetoacetate + succinyl-CoA(5-) <=> acetoacetyl-CoA(4-) + succinate(2-) in the intracellular. succinyl-CoA:acetoacetate CoA-transferase (EC 2.8.3.5), encoded by RCAP_RS15330 or RCAP_RS15335.
- CoA + acetoacetyl-CoA(4-) <=> 2 acetyl-CoA(4-) in the intracellular. Acetyl-CoA:acetyl-CoA C-acetyltransferase (EC 2.3.1.16, 2.3.1.9), encoded by RCAP_RS02620 or RCAP_RS14790 or RCAP_RS15705 or RCAP_RS17065.